Ascorbate and aldarate metabolism - Rhizobium etli bv. phaseoli IE4803
KEGG pathway rep00053
Organism: Rhizobium etli bv. phaseoli IE4803 (Prokaryotes > Bacteria > Alphaproteobacteria > Rhizobium)
The steps and any description are KEGG's general ones. This genome's genes are matched to them by orthology.
Class: Metabolism > Carbohydrate metabolism

UDP-GlcA/GalA biosynthesis, UDP-Glc => UDP-GlcA => UDP-GalA (module M00999, complete in this genome):
1. UDP-glucose => UDP-glucuronate. UDP-glucose + H2O + 2 NAD+ <=> UDP-glucuronate + 2 NADH + 2 H+ (R00286, EC 1.1.1.22). Catalysed by UDPglucose 6-dehydrogenase: rkpK (IE4803_CH03467).
2. UDP-glucuronate <=> UDP-D-galacturonate (R01385, EC 5.1.3.6). Catalysed by UDP-glucuronate 4-epimerase: lpsL (IE4803_CH03478).

Further reactions:
  L-Gulonate <=> L-Gulono-1,4-lactone. L-Gulono-1,4-lactone + H2O <=> L-Gulonate (R02933, EC 3.1.1.17). Catalysed by gluconolactonase: IE4803_CH04091, IE4803_PD00541, IE4803_PD00577.
  L-Galactose => L-Galactono-1,4-lactone. L-Galactose + NAD+ <=> L-Galactono-1,4-lactone + NADH + H+ (R07675, EC 1.1.1.122). Catalysed by D-threo-aldose 1-dehydrogenase: IE4803_CH00532, IE4803_PC00411.
  D-Glucuronolactone <=> D-Glucarate. D-Glucuronolactone + NAD+ + 2 H2O <=> D-Glucarate + NADH + H+ (R02957, EC 1.2.1.3). Catalysed by aldehyde dehydrogenase (NAD+): IE4803_PC00353, IE4803_PC00600.
  5-Dehydro-4-deoxy-D-glucarate <=> 2,5-Dioxopentanoate. 5-Dehydro-4-deoxy-D-glucarate <=> 2,5-Dioxopentanoate + H2O + CO2 (R02279, EC 4.2.1.41). Catalysed by 5-dehydro-4-deoxyglucarate dehydratase: IE4803_CH02070, IE4803_PD00200.
  2,5-Dioxopentanoate <=> 2-Oxoglutarate. 2,5-Dioxopentanoate + NADP+ + H2O <=> 2-Oxoglutarate + NADPH + H+ (R00264, EC 1.2.1.3). Catalysed by aldehyde dehydrogenase (NAD+): IE4803_PC00353, IE4803_PC00600.
  D-Galacturonate => D-Galactaro-1,5-lactone. D-Galacturonate + NAD+ <=> D-Galactaro-1,5-lactone + NADH + H+ (R10841, EC 1.1.1.203). Catalysed by uronate dehydrogenase: IE4803_PC00240.
  L-Arabinonate <=> 2-Dehydro-3-deoxy-L-arabinonate. L-Arabinonate <=> 2-Dehydro-3-deoxy-L-arabinonate + H2O (R02522, EC 4.2.1.25). Catalysed by L-arabonate dehydrase: ilvD-2 (IE4803_CH03386).
  3-Dehydro-L-gulonate => 3-Dehydro-L-gulonate 6-phosphate. 3-Dehydro-L-gulonate + ATP <=> 3-Dehydro-L-gulonate 6-phosphate + ADP (R07127, EC 2.7.1.53). Catalysed by L-xylulokinase: IE4803_PD00406.

Modules complete in this genome:
  UDP-GlcA/GalA biosynthesis, UDP-Glc => UDP-GlcA => UDP-GalA (M00999)
